One subsystem of AGORA2 Streptococcus pneumoniae GA47179, a genome-scale metabolic model of Streptococcus pneumoniae GA47179, version 2.01: 6 reactions and 5 genes.

1. glutamate racemase, EC 5.1.1.3
   D-Glutamate ⇌ L-glutamate  (cytosol)
   Genes: 760829.3.1743.peg

2. L-Alanine Transaminase, EC 2.6.1.2
   2-Oxoglutarate + L-alanine ⇌ L-glutamate + Pyruvate  (cytosol)
   Genes: 760829.3.1885.peg

3. Glutamine Synthetase, EC 6.3.1.2
   ATP + L-glutamate + Ammonium → ADP + L-glutamine + H+ + phosphate  (cytosol)
   Genes: 760829.3.437_18.peg

4. L-Glutamate:NADP+ oxidoreductase (transaminating), EC 1.4.1.13
   2 L-glutamate + NADP+ ⇌ 2-Oxoglutarate + L-glutamine + H+ + NADPH  (cytosol)
   Genes: CN31_RS10085 and unknown gene

5. glutamate dehydrogenase (NADP), EC 1.4.1.4
   L-glutamate + H2O + NADP+ ⇌ 2-Oxoglutarate + H+ + NADPH + Ammonium  (cytosol)
   Genes: 760829.3.1170_8.peg

6. 1-pyrroline-5-carboxylate dehydrogenase, EC 1.5.1.12
   1-Pyrroline-5-carboxylate + 2 H2O + NAD+ → L-glutamate + H+ + NADH  (cytosol)

Genes: 760829.3.1885.peg, 760829.3.437_18.peg, 760829.3.1170_8.peg, CN31_RS10085, 760829.3.1743.peg

Subsystem: Glutamate metabolism